Toluene degradation in Geobacter sp. (strain FRC-32)
Subsystem of Path2Models BMID000000141124, a genome-scale metabolic model of Geobacter sp. (strain FRC-32). It holds 8 reactions and 16 genes.
The model assigns no subsystems; reactions are grouped by the KEGG pathway of their KEGG reaction, so a group may be only a fragment of its pathway. Arrows are two-way because the pipeline did not curate directions.

1. R05588, EC 2.8.3.15
   succinate(2-) + (R)-2-benzylsuccinyl-CoA(5-) <-> 2-benzylsuccinate(2-) + succinyl-CoA(5-)  (intracellular)
   Genes: Geob_2420 or Geob_2421
   KEGG R05588

2. Benzylsuccinate fumarate-lyase, EC 4.1.99.11
   toluene + fumarate(2-) <-> 2-benzylsuccinate(2-)  (intracellular)
   Genes: Geob_2437 or Geob_2438 or Geob_2439 or Geob_2447 or Geob_2448 or Geob_2449
   KEGG R05598

3. R05587, EC 2.3.1.-
   CoA + benzoylsuccinyl-CoA <-> benzoyl-CoA + succinyl-CoA(5-)  (intracellular)
   Genes: Geob_2427 or Geob_2428
   KEGG R05587

4. (R)-benzylsuccinyl-CoA:electron transfer flavoprotein oxidoreductase, EC 1.3.8.3, 1.3.99.21
   2 Electron-transferring flavoprotein + (R)-2-benzylsuccinyl-CoA(5-) <-> 2 a reduced electron-transfer flavoprotein + (E)-2-benzylidenesuccinyl-CoA(5-)  (intracellular)
   Genes: Geob_2422
   KEGG R05584

5. R05599, EC 4.2.1.-
   H2O + (E)-2-benzylidenesuccinyl-CoA(5-) <-> 2-carboxymethyl-3-hydroxyphenylpropionyl-CoA  (intracellular)
   Genes: Geob_2423
   KEGG R05599

6. (3S)-3-Hydroxyacyl-CoA:NAD+ oxidoreductase, EC 1.1.1.35
   H(+) + NADH(2-) + benzoylsuccinyl-CoA <-> 2-carboxymethyl-3-hydroxyphenylpropionyl-CoA + NAD(+)  (intracellular)
   Genes: Geob_2429 or Geob_2430
   KEGG R05575

7. 4-cresol:acceptor oxidoreductase (methyl-hydroxylating), EC 1.17.99.1
   4 reduced ferredoxin + 4-hydroxybenzaldehyde <-> 4 oxidized ferredoxin + H2O + 4-methylphenol  (intracellular)
   Genes: Geob_0119
   KEGG R02675

8. Toluene,NADPH:oxogen oxidoreductase (3-hydroxylating), EC 1.14.13.-
   H2O + 3-phenylphenol + NADP(+) <-> H(+) + dioxygen + NADPH + toluene  (intracellular)
   Genes: Geob_1102
   KEGG R03562